Gut microbiome atlas model msp_0464: D-Glutamine and D-glutamate metabolism
Organism: [Eubacterium] ramulus 2 (metagenomic species pangenome msp_0464)
3 reactions.
The model file names no subsystems; reactions are grouped by the subsystem or pathway that their identifiers have in BiGG, VMH, KEGG or MetaCyc, so a group may be only a fragment of its pathway.

1. L-Glutamate racemase, EC 5.1.1.3
   L-Glutamate ⇌ D-Glutamate  (cytosol)

2. UDP-N-acetylmuramoyl-L-alanine:D-glutamate ligase(ADP-forming), EC 6.3.2.9
   ATP + D-Glutamate + UDP-N-acetylmuramoyl-L-alanine → ADP + Phosphate + H+ + UDP-N-acetylmuramoyl-L-alanyl-D-glutamate  (cytosol)

3. UDP-N-acetylmuramate:L-alanine ligase (ADP-forming), EC 6.3.2.8
   ATP + L-Alanine + UDP-MurNAc → ADP + Phosphate + H+ + UDP-N-acetylmuramoyl-L-alanine  (cytosol)